# Cardiolipin Biosynthesis CL(i-13:0/14:0/i-15:0/i-18:0) (SMP0310678, PW316335)

Organism: Mus musculus
Category: Metabolite Pathway / Metabolic
Propagated by homology from PW233283

## Summary
Cardiolipin (CL) is an important component of the inner mitochondrial membrane where it constitutes about 20% of the total lipid composition. It is essential for the optimal function of numerous enzymes that are involved in mitochondrial energy metabolism (Wikipedia). Cardiolipin biosynthesis occurs mainly in the mitochondria, but there also exists an alternative synthesis route for CDP-diacylglycerol that takes place in the endoplasmic reticulum. This second route may supplement this pathway. All membrane-localized enzymes are coloured dark green in the image. First, dihydroxyacetone phosphate (or glycerone phosphate) from glycolysis is used by the cytosolic enzyme glycerol-3-phosphate dehydrogenase [NAD(+)] to synthesize sn-glycerol 3-phosphate. Second, the mitochondrial outer membrane enzyme glycerol-3-phosphate acyltransferase esterifies an acyl-group to the sn-1 position of sn-glycerol 3-phosphate to form 1-acyl-sn-glycerol 3-phosphate (lysophosphatidic acid or LPA). Third, the enzyme 1-acyl-sn-glycerol-3-phosphate acyltransferase converts LPA into phosphatidic acid (PA or 1,2-diacyl-sn-glycerol 3-phosphate) by esterifying an acyl-group to the sn-2 position of the glycerol backbone. PA is then transferred to the inner mitochondrial membrane to continue cardiolipin synthesis. Fourth, magnesium-dependent phosphatidate cytidylyltransferase catalyzes the conversion of PA into CDP-diacylglycerol. Fifth, CDP-diacylglycerol--glycerol-3-phosphate 3-phosphatidyltransferase synthesizes phosphatidylglycerophosphate (PGP). Sixth, phosphatidylglycerophosphatase and protein-tyrosine phosphatase dephosphorylates PGP to form phosphatidylglycerol (PG). Last, cardiolipin synthase catalyzes the synthesis of cardiolipin by transferring a phosphatidyl group from a second CDP-diacylglycerol to PG. It requires a divalent metal cation cofactor.

## Proteins
Glycerol-3-phosphate dehydrogenase [NAD(+)], cytoplasmic (Gpd1, P13707); Glycerol-3-phosphate dehydrogenase [NAD(+)], cytoplasmic (Gpd1, Q5DTS5); 1-Acyl-sn-glycerol-3-phosphate acyltransferase epsilon (Agpat5, Q9D1E8); 1-acyl-sn-glycerol-3-phosphate acyltransferase epsilon (Agpat5, Q8CGN6); Phosphatidate cytidylyltransferase 2 (Cds2, Q99L43); Phosphatidate cytidylyltransferase 2 (Cds2, Q6NSU1); CDP-diacylglycerol--glycerol-3-phosphate 3-phosphatidyltransferase, mitochondrial (Pgs1, Q8BHF7); CDP-diacylglycerol--glycerol-3-phosphate 3-phosphatidyltransferase, mitochondrial (Pgs1, Q8R4R7); Phosphatidylglycerophosphatase and protein-tyrosine phosphatase 1 (Ptpmt1, Q66GT5); Phosphatidylglycerophosphatase and protein-tyrosine phosphatase 1 (Ptpmt1, Q9D622); Glycerol-3-phosphate acyltransferase; Cardiolipin synthase

## Genes in the diagram
Gpam, Crls1

## Metabolites
CDP-DG(i-15:0/i-18:0); Coenzyme A; Cytidine monophosphate; Cytidine triphosphate; Dihydroxyacetone phosphate; Glycerol 3-phosphate; Hydrogen Ion; Isotridecanoyl-CoA; LysoPA(i-13:0/0:0); NAD; NADH; PG(16:0/16:0); Phosphate; Pyrophosphate; Tetradecanoyl-CoA ; Water

## Reactions among these elements
1. Dihydroxyacetone phosphate + NADH => Glycerol 3-phosphate + NAD; catalyst: Glycerol-3-phosphate dehydrogenase [NAD(+)], cytoplasmic (Gpd1)
2. Isotridecanoyl-CoA + Glycerol 3-phosphate => Coenzyme A + LysoPA(i-13:0/0:0); catalyst: Glycerol-3-phosphate acyltransferase

## References
PMID 3027100, PMID 3755721, PMID 3015943, PMID 1721057, PMID 16682971, PMID 16141072